filtered-Reactions.tbl (DriesClose/Validation-PaRMMoSaHN): starch degradation II
Organism: an organism or community that the file does not name
4 reactions and 2 genes.

1. Amylomaltase (maltotriose) (rxn08126_c0), EC 2.4.1.25, 2.4.1.3
   Maltose + Amylotriose <-> D-Glucose + Maltotetraose  (cytosol)
   Genes: MAHDIM_08105 or MAHDIM_09455
   MetaNetX MNXR95800

2. Amylomaltase (maltotetraose) (rxn08127_c0), EC 2.4.1.25, 2.4.1.3
   Maltose + Maltotetraose <-> D-Glucose + Maltopentaose  (cytosol)
   Genes: MAHDIM_08105 or MAHDIM_09455
   MetaNetX MNXR95801

3. Amylomaltase (maltopentaose) (rxn08128_c0), EC 2.4.1.25, 2.4.1.3
   Maltose + Maltopentaose <-> D-Glucose + Maltohexaose  (cytosol)
   Genes: MAHDIM_08105 or MAHDIM_09455
   MetaNetX MNXR95802

4. Amylomaltase (maltohexaose) (rxn08129_c0), EC 2.4.1.25, 2.4.1.3
   Maltose + Maltohexaose <-> D-Glucose + Maltoheptaose  (cytosol)
   Genes: MAHDIM_08105 or MAHDIM_09455
   MetaNetX MNXR95803

Genes: MAHDIM_08105, MAHDIM_09455